EMBL GEMs Gemmiger formicilis ATCC 27749: Anaplerotic Reactions
Organism: Gemmiger formicilis ATCC 27749
4 reactions and 3 genes.
The model file names no subsystems; reactions are grouped by the subsystem or pathway that their identifiers have in BiGG, VMH, KEGG or MetaCyc, so a group may be only a fragment of its pathway.

reaction | equation | compartment | EC | gene rule | PMID
ME1: Malic enzyme (NAD) | L-Malate + NAD+ => CO2 + NADH + Pyruvate | cytosol | 1.1.1.39 | WP_078784150.1 | -
ME2: Malic enzyme (NADP) | L-Malate + NADP+ => CO2 + NADPH + Pyruvate | cytosol | 1.1.1.40 | WP_078784150.1 | -
PPA: Inorganic diphosphatase | H2O + Diphosphate => H+ + 2 Phosphate | cytosol | 3.6.1.1 | WP_078785141.1 | -
PPCK: Phosphoenolpyruvate carboxykinase | ATP + Oxaloacetate => ADP + CO2 + Phosphoenolpyruvate | cytosol | 4.1.1.49 | WP_078783325.1 | -